Taurine and hypotaurine metabolism in Desulfovibrio magneticus (strain ATCC 700980 / DSM 13731 / RS-1)
Subsystem of Path2Models BMID000000141608, a genome-scale metabolic model of Desulfovibrio magneticus (strain ATCC 700980 / DSM 13731 / RS-1). It holds 4 reactions and 9 genes.
The model assigns no subsystems; reactions are grouped by the KEGG pathway of their KEGG reaction, so a group may be only a fragment of its pathway. Arrows are two-way because the pipeline did not curate directions.

reaction | equation | compartment | EC | gene rule | PMID
L-Alanine:NAD+ oxidoreductase (deaminating) | H2O + L-alanine zwitterion + NAD(+) <=> H(+) + NADH(2-) + NH4(+) + pyruvate | intracellular | 1.4.1.1 | DMR_45640 or MetaCyc_GHJL_4620_MONOMER | -
L-glutamate:NAD+ oxidoreductase (deaminating) | H2O + NAD(+) + L-glutamate <=> H(+) + NADH(2-) + NH4(+) + 2-oxoglutarate | intracellular | 1.4.1.2, 1.4.1.3, 1.4.1.4 | DMR_20420 or DMR_30990 or DMR_34330 or DMR_34740 or DMR_45930 or DMR_46030 | -
ATP:acetate phosphotransferase | acetyl phosphate(2-) + ADP <=> acetate + ATP | intracellular | 2.7.2.1, 2.7.2.15 | MetaCyc_GHJL_3802_MONOMER | -
acetyl-CoA:phosphate acetyltransferase | CoA + acetyl phosphate(2-) <=> acetyl-CoA(4-) + phosphate | intracellular | 2.3.1.8 | - | -